1218173.9 (emmamglass/ProbioticsAndWomensHealth): Amino sugar and nucleotide sugar metabolism
Organism: Alkalihalobacillus alcalophilus ATCC 27647 = CGMCC 1.3604
19 reactions and 24 genes.
The model file names no subsystems; reactions are grouped by the subsystem or pathway that their identifiers have in BiGG, VMH, KEGG or MetaCyc, so a group may be only a fragment of its pathway.
Identifiers like vej:VEJY3_00200 are KEGG genes, often of other species, which seem to stand in for this genome's matching genes.

- N-Acetylneuraminate 9-phosphate + H2O => 5-acetamido-3,5-dideoxy-D-glycero-beta-D-galacto-non-2-ulopyranosonate + Phosphate in the cytosol. N-Acetylneuraminate 9-phosphate phosphohydrolase (EC 3.1.3.29), encoded by vej:VEJY3_00200.
- NADP + UDP-MurNAc <=> UDP-N-acetylglucosamine enolpyruvate + NADPH + H+ in the cytosol. UDP-N-acetylmuramate:NADP+ oxidoreductase (EC 1.1.1.158, 1.3.1.98), encoded by bcoh:BC6307_21470.
- UDP-MurNAc + NAD <=> NADH + H+ + UDP-N-acetylglucosamine enolpyruvate in the cytosol. UDP-N-acetylmuramate:NADP+ oxidoreductase (EC 1.1.1.158, 1.3.1.98), encoded by bcoh:BC6307_21470.
- Chitobiose + H2O <=> 2 N-Acetyl-beta-D-glucosamine in the cytosol. chitobiose N-acetylglucosaminohydrolase (EC 3.2.1.52), encoded by rbar:AWN76_000305 or abra:BN85314460 or bco:Bcell_3708 or hhd:HBHAL_2473.
- N-Acetylmuramate + Protein N-pros-phosphohistidine <=> Protein histidine + 2-acetamido-3-O-[(1R)-1-carboxylatoethyl]-2-deoxy-6-O-phosphonato-beta-D-glucopyranose in the cytosol. Protein-N(pai)-phosphohistidine:sugar N(pai)-phosphotransferase (EC 2.7.1.69), encoded by bha:BH1515.
- 2-acetamido-3-O-[(1R)-1-carboxylatoethyl]-2-deoxy-6-O-phosphonato-beta-D-glucopyranose + H2O <=> N-Acetyl-D-glucosamine 6-phosphate + D-Lactate in the cytosol. N-Acetylmuramate 6-Phosphate Hydro-Lyase (N-Acetyl-D-Glucosamine 6-Phosphate Forming) (EC 4.2.1.126), encoded by rba:RB7514 or psyh:D0S48_00095.
- H2O + N-Acetyl-D-glucosamine 6-phosphate <=> Acetate + D-Glucosamine phosphate in the cytosol. N-Acetyl-D-glucosamine-6-phosphate amidohydrolase (EC 3.5.1.25), encoded by bha:BH0421 or cbn:CbC4_0646.
- H2O + D-Glucosamine phosphate <=> NH3 + 6-O-phosphonato-beta-D-fructofuranose in the cytosol. D-Glucosamine-6-Phosphate Aminohydrolase (Ketol Isomerizing) (EC 3.5.99.6), encoded by bha:BH0420.
- D-Glucosamine phosphate <=> D-Glucosamine1-phosphate in the cytosol. Phosphoglucosamine Mutase (EC 5.4.2.10), encoded by bpf:BpOF4_08820.
- D-Glucosamine1-phosphate + Acetyl-CoA => CoA + H+ + N-Acetyl-D-glucosamine1-phosphate in the cytosol. Glucosamine-1-Phosphate N-Acetyltransferase (EC 2.3.1.157), encoded by bpf:BpOF4_08220.
- N-Acetyl-D-glucosamine1-phosphate + UTP <=> PPi + UDP-N-acetylglucosamine in the cytosol. Udp-N-Acetylglucosamine Diphosphorylase (EC 2.7.7.23), encoded by bpf:BpOF4_08220.
- UDP-N-acetylglucosamine => UDP-2-acetamido-2,6-dideoxy-beta-L-arabino-4-hexulose + H2O in the cytosol. Udp-N-Acetylglucosamine Hydro-Lyase (Inverting; Udp-2-Acetamido-2,6-Dideoxy-Beta-L-Arabino-Hexos-4-Ulose-Forming) (EC 4.2.1.115), encoded by mib:UY43_C0001G0711 or grc:GI584_20440.
- UDP-N-acetylglucosamine <=> UDP-N-acetyl-D-mannosamine in the cytosol. UDP-N-acetyl-D-glucosamine 2-epimerase (EC 5.1.3.14), encoded by xdo:XDD1_0162 or bmq:BMQ_5158.
- UDP-N-acetyl-D-mannosamine + H2O + 2 NAD <=> UDP-N-acetyl-D-mannosaminouronate + 2 NADH + 3 H+ in the cytosol. UDP-N-acetyl-D-mannosamine:NAD+ 1-oxidoreductase (EC 1.1.1.-, 1.1.1.336), encoded by meku:HUW50_07400.
- UDP-N-acetylglucosamine + Phosphoenolpyruvate => UDP-N-acetylglucosamine enolpyruvate + Phosphate in the cytosol. Phosphoenolpyruvate:Udp-N-Acetyl-D-Glucosamine 1-Carboxyvinyl-Transferase (EC 2.5.1.7), encoded by bpf:BpOF4_07000 or bpf:BpOF4_06830.
- H2O + 2 NAD + UDP-N-acetylglucosamine <=> UDP-N-acetyl-D-glucosaminouronate + 2 NADH + 3 H+ in the cytosol. UDP-N-acetyl-D-glucosamine:NAD+ 6-oxidoreductase (EC 1.1.1.136), encoded by vhl:BME96_15195.
- GLUM + ATP <=> ADP + H+ + D-Glucosamine phosphate in the cytosol. Atp:D-Glucosamine 6-Phosphotransferase (EC 2.7.1.1, 2.7.1.8), encoded by palb:EJC50_28960.
- CDP-4-dehydro-3,6-dideoxy-D-glucose + H2O + NAD <=> CDP-4-dehydro-6-deoxy-D-glucose + NADH + H+ in the cytosol. CDP-4-dehydro-3,6-dideoxy-D-glucose:NAD+ 3-oxydoreductase (EC 1.17.1.1), encoded by adn:Alide_3615.
- H2O + NADP + CDP-4-dehydro-3,6-dideoxy-D-glucose <=> NADPH + H+ + CDP-4-dehydro-6-deoxy-D-glucose in the cytosol. CDP-4-dehydro-3,6-dideoxy-D-glucose:NADP+ 3-oxydoreductase (EC 1.17.1.1), encoded by adn:Alide_3615.